Vitamin B6 metabolism in Bifidobacterium pseudocatenulatum DSM 20438
Subsystem of AGORA2 Bifidobacterium pseudocatenulatum DSM 20438, a genome-scale metabolic model of Bifidobacterium pseudocatenulatum DSM 20438, version 2.01. It holds 8 reactions and 8 genes.

reaction | equation | compartment | EC | gene rule | PMID
Erythrose 4-phosphate dehydrogenase | D-Erythrose 4-phosphate + Water + Nicotinamide adenine dinucleotide <-> 4-Phospho-D-erythronate + 2 proton + Nicotinamide adenine dinucleotide - reduced | cytosol | 1.2.1.72 | 547043.6.peg.611 | -
Erythronate 4-phosphate (4per) dehydrogenase | 4-Phospho-D-erythronate + Nicotinamide adenine dinucleotide <-> proton + Nicotinamide adenine dinucleotide - reduced + 2-Oxo-3-hydroxy-4-phosphobutanoate | cytosol | 1.1.1.290 | 547043.6.peg.1371 or 547043.6.peg.306 or 547043.6.peg.645 | -
O-Phospho-4-hydroxy-L-threonine:2-oxoglutarate aminotransferase | L-glutamate + 2-Oxo-3-hydroxy-4-phosphobutanoate <-> 2-Oxoglutarate + O-Phospho-4-hydroxy-L-threonine | cytosol | 2.6.1.52 | 547043.6.peg.217 | -
4-Hydroxy-L-threonine synthase | Water + O-Phospho-4-hydroxy-L-threonine -> 4-Hydroxy-L-threonine + hydrogenphosphate | cytosol | 4.2.3.1 | 547043.6.peg.1296 | -
Pyridoxine biosynthesis glutamine amidotransferase | Glyceraldehyde 3-phosphate + L-glutamine + D-ribulose 5-phosphate(2-) -> L-glutamate + 3 Water + proton + hydrogenphosphate + Pyridoxal 5-phosphate | cytosol | 2.4.2.- | 547043.6.peg.1686 | -
Pyridoxamine Kinase | ATP + Pyridoxamine -> ADP + proton + Pyridoxamine 5-phosphate | cytosol | 2.7.1.35 | 547043.6.peg.1828 | -
Pyridoxal Kinase | ATP + Pyridoxal -> ADP + proton + Pyridoxal 5-phosphate | cytosol | 2.7.1.35 | 547043.6.peg.1828 | -
Pyridoxine Kinase | ATP + Pyridoxine -> ADP + proton + Pyridoxine 5-phosphate | cytosol | 2.7.1.35 | 547043.6.peg.1828 | -

Genes: 547043.6.peg.1296, 547043.6.peg.611, 547043.6.peg.217, 547043.6.peg.1371, 547043.6.peg.306, 547043.6.peg.645, 547043.6.peg.1686, 547043.6.peg.1828